Arginine and proline metabolism in Corynebacterium glutamicum ATCC 13032
Subsystem of iCW773_gpr_uniprot (tibbdc/ecCGL1), a genome-scale metabolic model of Corynebacterium glutamicum ATCC 13032. It holds 21 reactions and 28 genes.
The model file names no subsystems; reactions are grouped by the subsystem or pathway that their identifiers have in BiGG, VMH, KEGG or MetaCyc, so a group may be only a fragment of its pathway.

- 4-Aminobutanoate + 2-Oxoglutarate → L-Glutamate + Succinic semialdehyde in the cytosol. 4-aminobutyrate transaminase (EC 2.6.1.19), encoded by gabT [Cgl0479].
- Acetyl-CoA + L-Glutamate → N-Acetyl-L-glutamate + CoA + H+ in the cytosol. N-acetylglutamate synthase (EC 2.3.1.1), encoded by argJ [Cgl1395].
- N-Acetyl-L-glutamate + ATP → N-Acetyl-L-glutamyl 5-phosphate + ADP in the cytosol. acetylglutamate kinase (EC 2.7.2.8), encoded by Cgl1396.
- N-Acetyl-L-glutamate 5-semialdehyde + NADP+ + Phosphate ⇌ N-Acetyl-L-glutamyl 5-phosphate + H+ + NADPH in the cytosol. N-acetyl-g-glutamyl-phosphate reductase (EC 1.2.1.38), encoded by argC [Cgl1394].
- N2-Acetyl-L-ornithine + 2-Oxoglutarate ⇌ N-Acetyl-L-glutamate 5-semialdehyde + L-Glutamate in the cytosol. acetylornithine transaminase (EC 2.6.1.11), encoded by CGL_RS06980 [Cgl1397].
- ATP + L-Glutamate → ADP + L-Glutamate 5-phosphate in the cytosol. glutamate 5-kinase (EC 2.7.2.11), encoded by proB [Cgl2356].
- L-Glutamate 5-phosphate + H+ + NADPH → L-Glutamate 5-semialdehyde + NADP+ + Phosphate in the cytosol. glutamate-5-semialdehyde dehydrogenase (EC 1.2.1.41), encoded by CGL_RS11670 [Cgl2354].
- L-Glutamate 5-semialdehyde → 1-Pyrroline-5-carboxylate + H2O + H+ in the cytosol. L-glutamate 5-semialdehyde dehydratase (spontaneous), no gene assigned.
- 1-Pyrroline-5-carboxylate + 2 H2O + NAD+ → L-Glutamate + H+ + NADH in the cytosol. 1-pyrroline-5-carboxylate dehydrogenase (EC 1.2.1.88), encoded by Cgl0099.
- 1-Pyrroline-5-carboxylate + 2 H+ + NADPH → NADP+ + L-Proline in the cytosol. pyrroline-5-carboxylate reductase (EC 1.5.1.2), encoded by proC [Cgl0410].
- FAD + L-Proline → 1-Pyrroline-5-carboxylate + FADH2 + H+ in the cytosol. Proline dehydrogenase (EC 1.5.99.8), encoded by Cgl0099.
- H2O + NADP+ + Succinic semialdehyde → 2 H+ + NADPH + Succinate in the cytosol. succinate-semialdehyde dehydrogenase (NADP) (EC 1.2.1.16), encoded by CGL_RS00285 [Cgl0051] or CGL_RS02460 [Cgl0480] or CGL_RS13525 [Cgl2713].
- N2-Acetyl-L-ornithine + H2O → Acetate + Ornithine in the cytosol. acetylornithine deacetylase (EC 3.5.1.16), encoded by CGL_RS14090 [Cgl2829].
- Carbamoyl phosphate + Ornithine ⇌ L-Citrulline + H+ + Phosphate in the cytosol. ornithine carbamoyltransferase (EC 2.1.3.3), encoded by argF [Cgl1398].
- L-Aspartate + ATP + L-Citrulline → AMP + N(omega)-(L-Arginino)succinate + H+ + Diphosphate in the cytosol. argininosuccinate synthase (EC 6.3.4.5), encoded by CGL_RS06995 [Cgl1400].
- N(omega)-(L-Arginino)succinate ⇌ L-Arginine + Fumarate in the cytosol. argininosuccinate lyase (EC 4.3.2.1), encoded by argH [Cgl1401].
- H2O + L-Prolinylglycine → Glycine + L-Proline in the cytosol. aminopeptidase (pro-gly) (EC 3.4.11.2), encoded by pepN [Cgl2426] or CGL_RS10940 [Cgl2205].
- 2 ATP + L-Glutamine + H2O + Bicarbonate → 2 ADP + Carbamoyl phosphate + L-Glutamate + 2 H+ + Phosphate in the cytosol. carbamoyl-phosphate synthase (glutamine-hydrolysing) (EC 6.3.5.5), encoded by carB [Cgl1609] and carA [Cgl1610].
- S-Adenosylmethioninamine + Putrescine → 5-Methylthioadenosine + H+ + Spermidine in the cytosol. spermidine synthase (EC 2.5.1.16), encoded by CGL_RS13465 [Cgl2702].
- Acetyl-CoA + Spermidine → N1-Acetylspermidine + CoA + H+ in the cytosol. Spermidine acetyltransferase (EC 2.3.1.57), encoded by CGL_RS06165 [Cgl1237].
- Acetyl-CoA + Spermidine → CoA + H+ + N8-Acetylspermidine in the cytosol. Spermidine acetyltransferase (N8) (EC 2.3.1.57), encoded by CGL_RS00650 [Cgl0120] or CGL_RS00930 [Cgl0178] or Cgl0536 or CGL_RS02860 [Cgl0569] or cg1175 or Cgl2739.